panAcidaminococcus (opencobra/cobratoolbox): genome-scale metabolic model of an organism or community that the file does not name
File panAcidaminococcus.mat in the GitHub repository opencobra/cobratoolbox.

The model has 1267 reactions, 1090 metabolites and 675 genes. Metabolites by compartment: cytosol 951, extracellular space 139.

Subsystems (reactions, genes):
- Transport, extracellular: 160, 92
- Exchange/demand reaction: 154, 106
- Fatty acid synthesis: 127, 8
- Glycerophospholipid metabolism: 107, 14
- Nucleotide interconversion: 63, 24
- Cell wall biosynthesis: 32, 19
- Folate metabolism: 31, 19
- Lipopolysaccharide biosynthesis: 30, 14
- Valine, leucine, and isoleucine metabolism: 26, 22
- Glycolysis/gluconeogenesis: 26, 25
- Methionine and cysteine metabolism: 23, 21
- Arginine and proline metabolism: 20, 23
- Butanoate metabolism: 19, 7
- Pyruvate metabolism: 19, 19
- Citric acid cycle: 19, 16
- Glycine, serine, alanine, and threonine metabolism: 19, 18
- Peptide metabolism: 18, 4
- NAD metabolism: 18, 13
- Histidine metabolism: 17, 18
- Pyrimidine synthesis: 16, 18
- Reactions with no subsystem: 15, 15
- Aminosugar metabolism: 14, 14
- Vitamin B2 metabolism: 14, 12
- Pyrimidine catabolism: 14, 10
- Terpenoid backbone biosynthesis: 14, 8
- Ubiquinone and other terpenoid-quinone biosynthesis: 13, 0
- Glyoxylate and dicarboxylate metabolism: 13, 11
- Purine synthesis: 12, 10
- CoA synthesis: 11, 10
- Vitamin B12 metabolism: 11, 1
- Thiamine metabolism: 11, 8
- Phenylalanine metabolism: 11, 17
- Pentose phosphate pathway: 11, 11
- Lysine metabolism: 10, 11
- Tryptophan metabolism: 10, 10
- Alanine and aspartate metabolism: 10, 11
- Propanoate metabolism: 9, 11
- Glutamate metabolism: 9, 9
- Vitamin B6 metabolism: 8, 11
- Fatty acid oxidation: 8, 5
- Urea cycle: 8, 7
- Purine catabolism: 7, 6
- Starch and sucrose metabolism: 7, 4
- Biotin metabolism: 7, 7
- Pentose and glucuronate interconversions: 6, 8
- Tyrosine metabolism: 5, 4
- Glutathione metabolism: 5, 6
- Nucleotide salvage pathway: 4, 4
- Sulfur metabolism: 4, 7
- Heme synthesis: 4, 2
- Cholesterol metabolism: 4, 3
- Fructose and mannose metabolism: 4, 4
- Unassigned: 4, 5
- Beta-alanine metabolism: 3, 2
- Ascorbate and aldarate metabolism: 3, 4
- Aminobenzoate degradation: 2, 2
- Nucleotide sugar metabolism: 2, 3
- Galactose metabolism: 2, 4
- Tropane, piperidine and pyridine alkaloid biosynthesis: 1, 0
- Nitrogen metabolism: 1, 0
- Benzoate degradation: 1, 3
- tRNA Charging: 1, 2
- Tetrahydrobiopterin metabolism: 1, 1
- Miscellaneous: 1, 0
- Squalene and cholesterol synthesis: 1, 1
- Taurine and hypotaurine metabolism: 1, 2
- Oxidative phosphorylation: 1, 2
- Vitamin A metabolism: 1, 1
- Others: 1, 0
- Carbon fixation in photosynthetic organisms: 1, 1
- ROS detoxification: 1, 2
- Bile acid synthesis: 1, 1

Biomass reaction biomassPan: 0.0020643 10-Formyltetrahydrofolate + 0.0020643 2-Demethylmenaquinone 8 + 0.0020643 5-Methyltetrahydrofolate + 0.0046675 acyl carrier protein + 0.047499 Peptidoglycan polymer (n subunits) + 0.0020643 Adenosylcobalamin + 0.45197 L-alanine + 0.0046675 S-Adenosyl-L-methionine + 0.26056 L-arginine + 0.21211 L-asparagine + 0.21211 L-aspartate + 40.1302 ATP + 0.0046675 calcium(2+) + 0.0046675 Chloride + 0.0070987 cardiolipin (tetraoctadecanoyl, n-C18:0) + 0.0070987 cardiolipin (14-methyl-hexadecanoyl, anteiso-C17) + 0.0070987 cardiolipin (15-methyl-hexadecanoyl, iso-C17) + 0.0046675 Coenzyme A + 0.0046675 Co2+ + 0.016674 core oligosaccharide lipid A + 0.099363 CTP + 0.0046675 Cu2+ + 0.080424 L-cysteine + 0.013972 dATP + 0.01522 dCTP + 0.01522 dGTP + DNA replication + 0.013972 dTTP + 0.0046675 Flavin adenine dinucleotide oxidized + 0.0046675 Fe2+ + 0.0046675 Fe3+ + 0.2314 L-glutamine + 0.2314 L-glutamate + 0.53851 Glycine + 0.0020643 Reduced glutathione + 0.15997 GTP + 35.2924 Water + 0.083717 L-histidine + 0.25538 L-isoleucine + 0.0046675 potassium + 0.39648 L-leucine + 0.30148 L-lysine + 0.13498 L-methionine + 0.0046675 magnesium + 0.0046675 Mn2+ + 0.0020643 Menaquinone 8 + 0.0046675 Nicotinamide adenine dinucleotide + 0.0046675 Nicotinamide adenine dinucleotide phosphate + 0.0070987 phosphatidylethanolamine (dioctadecanoyl, n-C18:0) + 0.0070987 Phosphatidylethanolamine (14-methyl-hexadecanoyl, anteiso-C17) + 0.0070987 Phosphatidylethanolamine (15-methyl-hexadecanoyl, iso-C17) + 0.0070987 Phosphatidylglycerol (dioctadecanoyl, n-C18:0) + 0.0070987 Phosphatidylglycerol (14-methyl-hexadecanoyl, anteiso-C17) + 0.0070987 Phosphatidylglycerol (15-methyl-hexadecanoyl, iso-C17) + 0.1632 L-phenylalanine + 0.0020643 Protoheme + 0.19471 L-proline + Protein biosynthesis + 0.0020643 Putrescine + 0.0046675 Pyridoxal 5-phosphate + 0.0020643 Ubiquinone-8 + 0.0046675 Riboflavin + RNA transcription + 0.18954 L-serine + 0.0020643 Siroheme + 0.0046675 sulfate + 0.0020643 Spermidine + 0.0020643 5,6,7,8-Tetrahydrofolate + 0.0020643 Thiamine diphosphate + 0.22293 L-threonine + 0.049854 L-tryptophan + 0.1252 L-tyrosine + 0.047499 Undecaprenyl diphosphate + 0.10731 UTP + 0.37202 L-valine + 0.0046675 Zinc => 0.047499 Peptidoglycan polymer (n-1 subunits) + 40 ADP + 0.0046675 apoprotein + Produced biomass + 0.0020643 Cobinamide + 0.0020643 5,6-Dimethylbenzimidazole + 40 proton + 39.9953 hydrogenphosphate + 0.52387 Diphosphate